One subsystem of Ehrlichia ruminantium str. Gardel (ModelSEED/ProjectNotebooks), a genome-scale metabolic model of Ehrlichia ruminantium str. Gardel: 12 reactions and 7 genes.
The model file names no subsystems; reactions are grouped by the subsystem or pathway that their identifiers have in BiGG, VMH, KEGG or MetaCyc, so a group may be only a fragment of its pathway.

reaction | equation | compartment | EC | gene rule | PMID
L-Proline:NADP+ 5-oxidoreductase | L-Proline + NADP ⇌ NADPH + H+ + 1-Pyrroline-5-carboxylate | cytosol | 1.5.1.2 | peg_504 | -
L-Proline:NAD+ 5-oxidoreductase | NAD + L-Proline ⇌ NADH + H+ + 1-Pyrroline-5-carboxylate | cytosol | 1.5.1.2 | peg_504 | -
Proline dehydrogenase | L-Proline + FAD ⇌ 1-Pyrroline-5-carboxylate + FADH2 | cytosol | 1.5.99.8 | peg_667 | -
N2-Acetyl-L-ornithine:2-oxoglutarate aminotransferase | 2-Oxoglutarate + N-Acetylornithine ⇌ 2-Acetamido-5-oxopentanoate + L-Glutamate | cytosol | 2.6.1.11 | peg_48 | -
N2-Acetyl-L-ornithine:L-glutamate N-acetyltransferase | N-Acetylornithine + L-Glutamate ⇌ Ornithine + N-Acetyl-L-glutamate | cytosol | 2.3.1.35 | peg_645 | -
Carbamoyl-phosphate:L-ornithine carbamoyltransferase | Ornithine + Carbamoylphosphate → 2 H+ + Phosphate + Citrulline | cytosol | 2.1.3.3 | peg_124 | -
ATP:N-acetyl-L-glutamate 5-phosphotransferase | ATP + H+ + N-Acetyl-L-glutamate ⇌ ADP + n-acetylglutamyl-phosphate | cytosol | 2.7.2.8 | peg_774 | -
N-Acetyl-L-glutamate-5-semialdehyde:NADP+ 5-oxidoreductase | NADPH + n-acetylglutamyl-phosphate → 2-Acetamido-5-oxopentanoate + Phosphate + NADP | cytosol | 1.2.1.38 | peg_874 | -
Acetyl-CoA:L-glutamate N-acetyltransferase | Acetyl-CoA + L-Glutamate → CoA + H+ + N-Acetyl-L-glutamate | cytosol | 2.3.1.1 | peg_645 | -
L-Glutamate 5-semialdehyde:NAD+ oxidoreductase | NAD + L-Glutamate5-semialdehyde + H2O ⇌ NADH + L-Glutamate + 2 H+ | cytosol | 1.2.1.88, 1.5.1.12 | peg_667 | -
trans-4-Hydroxy-L-proline:NAD+ oxidoreductase | trans-4-Hydroxy-L-proline + FAD ⇌ 3-Hydroxy-L-1-pyrroline-5-carboxylate + FADH2 | cytosol | 1.5.-.- | peg_667 | -
L-glutamate 5-semialdehyde dehydratase (spontaneous) | L-Glutamate5-semialdehyde → H+ + 1-Pyrroline-5-carboxylate + H2O | cytosol | - | none (spontaneous) | -

Genes: peg_774, peg_504, peg_645, peg_48, peg_667, peg_874, peg_124

Subsystem: Arginine and proline metabolism